AGORA2 Acinetobacter baumannii AB 2008 23 01 01 7: Transport, periplasmatic (part 2 of 2)
Organism: Acinetobacter baumannii AB 2008 23 01 01 7
308 reactions.

152. Glycylphenylalanine diffusion extracellular to periplasm
   Glycylphenylalanine [extracellular space] ⇌ Glycylphenylalanine [periplasm]

153. Glycyl-L-phenylalanine transport via ABC system, periplasmatic
   ATP [cytosol] + Glycylphenylalanine [periplasm] + H2O [cytosol] → ADP [cytosol] + Glycylphenylalanine [cytosol] + H+ [cytosol] + phosphate [cytosol]

154. Glycylproline diffusion extracellular to periplasm
   Glycylproline [extracellular space] ⇌ Glycylproline [periplasm]

155. Glycyl-L-proline transport via ABC system, periplasmatic
   ATP [cytosol] + Glycylproline [periplasm] + H2O [cytosol] → ADP [cytosol] + Glycylproline [cytosol] + H+ [cytosol] + phosphate [cytosol]

156. Glycyl-L-tyrosine diffusion extracellular to periplasm
   Glycyl-L-tyrosine [extracellular space] ⇌ Glycyl-L-tyrosine [periplasm]

157. Glycyl-L-tyrosine transport via ABC system, periplasmatic
   ATP [cytosol] + Glycyl-L-tyrosine [periplasm] + H2O [cytosol] → ADP [cytosol] + Glycyl-L-tyrosine [cytosol] + H+ [cytosol] + phosphate [cytosol]

158. Glycine diffusion extracellular to periplasm
   Glycine [extracellular space] ⇌ Glycine [periplasm]

159. Glycine Reversible Transport via Proton Symport, periplasmatic
   Glycine [periplasm] + H+ [periplasm] ⇌ Glycine [cytosol] + H+ [cytosol]

160. Water diffusion extracellular to periplasm
   H2O [extracellular space] ⇌ H2O [periplasm]

161. H2O Transport via Diffusion, periplasmatic
   H2O [periplasm] ⇌ H2O [cytosol]

162. Malonate diffusion extracellular to periplasm
   Malonate [extracellular space] ⇌ Malonate [periplasm]

163. Transport of malonate [extraorganism-cytosol](secondary symport), periplasmatic
   Malonate [periplasm] + Sodium [periplasm] ⇌ Malonate [cytosol] + Sodium [cytosol]

164. Hexadecanoate (n-C16:0) diffusion extracellular to periplasm
   Hexadecanoate (n-C16:0) [extracellular space] ⇌ Hexadecanoate (n-C16:0) [periplasm]

165. Hexadecanoate transport via proton symport, periplasmatic
   H+ [periplasm] + Hexadecanoate (n-C16:0) [periplasm] → H+ [cytosol] + Hexadecanoate (n-C16:0) [cytosol]

166. hexanesulfonate diffusion extracellular to periplasm
   hexanesulfonate [extracellular space] ⇌ hexanesulfonate [periplasm]

167. hexanesulfonate transport via ABC system, periplasmatic
   ATP [cytosol] + H2O [cytosol] + hexanesulfonate [periplasm] → ADP [cytosol] + H+ [cytosol] + hexanesulfonate [cytosol] + phosphate [cytosol]

168. Mercury (Hg+2) ABC transporter, periplasmatic
   ATP [cytosol] + H2O [cytosol] + Hg2+ [cytosol] → ADP [cytosol] + H+ [cytosol] + Hg2+ [periplasm] + phosphate [cytosol]

169. Hg2+ diffusion extracellular to periplasm
   Hg2+ [extracellular space] ⇌ Hg2+ [periplasm]

170. L-histidine diffusion extracellular to periplasm
   L-histidine [extracellular space] ⇌ L-histidine [periplasm]

171. Transport of L-Histidine by Y+ Transporter, periplasmatic
   L-histidine [cytosol] ⇌ L-histidine [periplasm]

172. L histidine transport in via proton symport, periplasmatic
   H+ [periplasm] + L-histidine [periplasm] → H+ [cytosol] + L-histidine [cytosol]

173. Hypoxanthine diffusion extracellular to periplasm
   Hypoxanthine [extracellular space] ⇌ Hypoxanthine [periplasm]

174. Hypoxanthine Transport, periplasmatic
   Hypoxanthine [periplasm] ⇌ Hypoxanthine [cytosol]

175. proton diffusion extracellular to periplasm
   H+ [extracellular space] ⇌ H+ [periplasm]

176. L-isoleucine diffusion extracellular to periplasm
   L-isoleucine [extracellular space] ⇌ L-isoleucine [periplasm]

177. L-isoleucine reversible transport via proton symport, periplasmatic
   H+ [periplasm] + L-isoleucine [periplasm] ⇌ H+ [cytosol] + L-isoleucine [cytosol]

178. Isethionic acid diffusion extracellular to periplasm
   Isethionic acid [extracellular space] ⇌ Isethionic acid [periplasm]

179. isethionate transport via ABC system, periplasmatic
   ATP [cytosol] + H2O [cytosol] + Isethionic acid [periplasm] → ADP [cytosol] + H+ [cytosol] + Isethionic acid [cytosol] + phosphate [cytosol]

180. D-lactate diffusion extracellular to periplasm
   D-lactate [extracellular space] ⇌ D-lactate [periplasm]

181. D-Lactate Transport via Proton Symport, periplasmatic
   H+ [periplasm] + D-lactate [periplasm] ⇌ H+ [cytosol] + D-lactate [cytosol]

182. L-lactate diffusion extracellular to periplasm
   L-lactate [extracellular space] ⇌ L-lactate [periplasm]

183. L-Lactate Reversible Transport via Proton Symport, periplasmatic
   H+ [periplasm] + L-lactate [periplasm] ⇌ H+ [cytosol] + L-lactate [cytosol]

184. L-cysteate(1-) diffusion extracellular to periplasm
   L-cysteate(1-) [extracellular space] ⇌ L-cysteate(1-) [periplasm]

185. L-cysteate transport via ABC system, periplasmatic
   L-cysteate(1-) [periplasm] + ATP [cytosol] + H2O [cytosol] → L-cysteate(1-) [cytosol] + ADP [cytosol] + H+ [cytosol] + phosphate [cytosol]

186. L-leucine diffusion extracellular to periplasm
   L-leucine [extracellular space] ⇌ L-leucine [periplasm]

187. L-leucine reversible transport via proton symport, periplasmatic
   H+ [periplasm] + L-leucine [periplasm] ⇌ H+ [cytosol] + L-leucine [cytosol]

188. L-lysine diffusion extracellular to periplasm
   L-lysine [extracellular space] ⇌ L-lysine [periplasm]

189. L-lysine transport out via proton antiport (cytoplasm to extracellular), periplasmatic
   H+ [periplasm] + L-lysine [cytosol] → H+ [cytosol] + L-lysine [periplasm]

190. Maltose diffusion extracellular to periplasm
   Maltose [extracellular space] ⇌ Maltose [periplasm]

191. maltose transport via PEP:Pyr PTS, periplasmatic
   Maltose [periplasm] + Phosphoenolpyruvate [cytosol] → Maltose 6-phosphate [cytosol] + Pyruvate [cytosol]

192. (S)-malate(2-) diffusion extracellular to periplasm
   L-malate [extracellular space] ⇌ L-malate [periplasm]

193. Malate transport via proton symport (2 H), periplasmatic
   2 H+ [periplasm] + L-malate [periplasm] → 2 H+ [cytosol] + L-malate [cytosol]

194. L-malate reversible transport via proton symport, periplasmatic
   H+ [periplasm] + L-malate [periplasm] ⇌ H+ [cytosol] + L-malate [cytosol]

195. D-Mannose diffusion extracellular to periplasm
   D-Mannose [extracellular space] ⇌ D-Mannose [periplasm]

196. D-mannose transport via PEP:Pyr PTS, periplasmatic
   D-Mannose [periplasm] + Phosphoenolpyruvate [cytosol] → D-Mannose 6-phosphate [cytosol] + Pyruvate [cytosol]

197. methanol diffusion extracellular to periplasm
   methanol [extracellular space] ⇌ methanol [periplasm]

198. Methanol Diffusion, periplasmatic
   methanol [periplasm] ⇌ methanol [cytosol]

199. L-methionyl-L-alanine diffusion extracellular to periplasm
   L-methionyl-L-alanine [extracellular space] ⇌ L-methionyl-L-alanine [periplasm]

200. L-methionyl-L-alanine transport via ABC system, periplasmatic
   ATP [cytosol] + H2O [cytosol] + L-methionyl-L-alanine [periplasm] → ADP [cytosol] + H+ [cytosol] + L-methionyl-L-alanine [cytosol] + phosphate [cytosol]

201. L-methionine-R-sulfoxide diffusion extracellular to periplasm
   L-methionine-R-sulfoxide [extracellular space] ⇌ L-methionine-R-sulfoxide [periplasm]

202. L-methionine R-oxide transport via ABC system, periplasmatic
   ATP [cytosol] + H2O [cytosol] + L-methionine-R-sulfoxide [periplasm] → ADP [cytosol] + H+ [cytosol] + L-methionine-R-sulfoxide [cytosol] + phosphate [cytosol]

203. L-Methionine Sulfoxide diffusion extracellular to periplasm
   L-Methionine Sulfoxide [extracellular space] ⇌ L-Methionine Sulfoxide [periplasm]

204. L-methionine S-oxide transport via ABC system, periplasmatic
   ATP [cytosol] + H2O [cytosol] + L-Methionine Sulfoxide [periplasm] → ADP [cytosol] + H+ [cytosol] + L-Methionine Sulfoxide [cytosol] + phosphate [cytosol]

205. D-Methionine diffusion extracellular to periplasm
   D-Methionine [extracellular space] ⇌ D-Methionine [periplasm]

206. D-methionine transport via ABC system, periplasmatic
   ATP [cytosol] + H2O [cytosol] + D-Methionine [periplasm] → ADP [cytosol] + H+ [cytosol] + D-Methionine [cytosol] + phosphate [cytosol]

207. L-methionine diffusion extracellular to periplasm
   L-methionine [extracellular space] ⇌ L-methionine [periplasm]

208. L-methionine transport via ABC system, periplasmatic
   ATP [cytosol] + H2O [cytosol] + L-methionine [periplasm] → ADP [cytosol] + H+ [cytosol] + L-methionine [cytosol] + phosphate [cytosol]

209. magnesium diffusion extracellular to periplasm
   magnesium [extracellular space] ⇌ magnesium [periplasm]

210. magnesium transport via ABC system, periplasmatic
   ATP [cytosol] + H2O [cytosol] + magnesium [periplasm] → ADP [cytosol] + H+ [cytosol] + magnesium [cytosol] + phosphate [cytosol]

211. magnesium transport in/out via permease (no H+), periplasmatic
   magnesium [cytosol] ⇌ magnesium [periplasm]

212. Menaquinone Secretion/ Uptake (Menaquinone 8), periplasmatic
   Menaquinone 8 [cytosol] ⇌ Menaquinone 8 [periplasm]

213. Menaquinone 8 diffusion extracellular to periplasm
   Menaquinone 8 [extracellular space] ⇌ Menaquinone 8 [periplasm]

214. Mn2+ diffusion extracellular to periplasm
   Mn2+ [extracellular space] ⇌ Mn2+ [periplasm]

215. manganese transport in via proton symport, periplasmatic
   H+ [periplasm] + Mn2+ [periplasm] → H+ [cytosol] + Mn2+ [cytosol]

216. D-Mannitol diffusion extracellular to periplasm
   D-Mannitol [extracellular space] ⇌ D-Mannitol [periplasm]

217. mannitol transport via PEP:Pyr PTS, periplasmatic
   D-Mannitol [periplasm] + Phosphoenolpyruvate [cytosol] → D-Mannitol 1-phosphate [cytosol] + Pyruvate [cytosol]

218. 3-(n-Morpholino)Propanesulfonic Acid diffusion extracellular to periplasm
   3-(n-Morpholino)Propanesulfonic Acid [extracellular space] ⇌ 3-(n-Morpholino)Propanesulfonic Acid [periplasm]

219. MOPS transport via ABC system, periplasmatic
   ATP [cytosol] + H2O [cytosol] + 3-(n-Morpholino)Propanesulfonic Acid [periplasm] → ADP [cytosol] + H+ [cytosol] + 3-(n-Morpholino)Propanesulfonic Acid [cytosol] + phosphate [cytosol]

220. methanesulfonate diffusion extracellular to periplasm
   methanesulfonate [extracellular space] ⇌ methanesulfonate [periplasm]

221. methanesulfonate transport via ABC system (periplasm), periplasmatic
   ATP [cytosol] + H2O [cytosol] + methanesulfonate [periplasm] → ADP [cytosol] + H+ [cytosol] + methanesulfonate [cytosol] + phosphate [cytosol]

222. Sodium diffusion extracellular to periplasm
   Sodium [extracellular space] ⇌ Sodium [periplasm]

223. Nicotinate diffusion extracellular to periplasm
   Nicotinate [extracellular space] ⇌ Nicotinate [periplasm]

224. Uptake of Nicotinic Acid , periplasmatic
   Nicotinate [periplasm] → Nicotinate [cytosol]

225. Nitrosochloramphenicol diffusion extracellular to periplasm
   Nitrosochloramphenicol [extracellular space] ⇌ Nitrosochloramphenicol [periplasm]

226. Nitrosochloramphenicol transport, reversible, hypothetical reaction, periplasmatic
   Nitrosochloramphenicol [periplasm] ⇌ Nitrosochloramphenicol [cytosol]

227. Transport of Ammonium ion, periplasmatic
   Ammonium [periplasm] ⇌ Ammonium [cytosol]

228. Ammonium diffusion extracellular to periplasm
   Ammonium [extracellular space] ⇌ Ammonium [periplasm]

229. Nitrite diffusion extracellular to periplasm
   Nitrite [extracellular space] ⇌ Nitrite [periplasm]

230. Nitrate diffusion extracellular to periplasm
   Nitrate [extracellular space] ⇌ Nitrate [periplasm]

231. nitrate transport via ABC system, periplasmatic, EC 3.6.3.26
   ATP [cytosol] + H2O [cytosol] + Nitrate [periplasm] → ADP [cytosol] + H+ [cytosol] + Nitrate [cytosol] + phosphate [cytosol]

232. nitrate transport in via proton symport, periplasmatic
   H+ [periplasm] + Nitrate [periplasm] → H+ [cytosol] + Nitrate [cytosol]

233. Nitrazepam, Benzalin, Neozepam diffusion extracellular to periplasm
   Nitrazepam, Benzalin, Neozepam [extracellular space] ⇌ Nitrazepam, Benzalin, Neozepam [periplasm]

234. Nitrazepam transport, reversible, hypothetical reaction, periplasmatic
   Nitrazepam, Benzalin, Neozepam [periplasm] ⇌ Nitrazepam, Benzalin, Neozepam [cytosol]

235. O2 transport in via diffusion, periplasmatic
   O2 [periplasm] → O2 [cytosol]

236. O2 diffusion extracellular to periplasm
   O2 [extracellular space] ⇌ O2 [periplasm]

237. octadecanoate (n-C18:0) diffusion extracellular to periplasm
   octadecanoate (n-C18:0) [extracellular space] ⇌ octadecanoate (n-C18:0) [periplasm]

238. Octadecanoate transport via proton symport, periplasmatic
   H+ [periplasm] + octadecanoate (n-C18:0) [periplasm] → H+ [cytosol] + octadecanoate (n-C18:0) [cytosol]

239. Oxalate secretion by diffusion, periplasmatic
   oxalate(2-) [cytosol] → oxalate(2-) [periplasm]

240. oxalate(2-) diffusion extracellular to periplasm
   oxalate(2-) [extracellular space] ⇌ oxalate(2-) [periplasm]

241. phenylacetate diffusion extracellular to periplasm
   phenylacetate [extracellular space] ⇌ phenylacetate [periplasm]

242. phenylacetate transport in via proton symporter, periplasmatic
   H+ [periplasm] + phenylacetate [periplasm] ⇌ H+ [cytosol] + phenylacetate [cytosol]

243. Lead diffusion extracellular to periplasm
   Lead [extracellular space] ⇌ Lead [periplasm]

244. Lead (Pb+2) ABC transporter, periplasmatic
   ATP [cytosol] + H2O [cytosol] + Lead [cytosol] → ADP [cytosol] + H+ [cytosol] + Lead [periplasm] + phosphate [cytosol]

245. Protoheme diffusion extracellular to periplasm
   Protoheme [extracellular space] ⇌ Protoheme [periplasm]

246. Heme transport via ABC system, periplasmatic
   ATP [cytosol] + H2O [cytosol] + Protoheme [periplasm] → ADP [cytosol] + H+ [cytosol] + Protoheme [cytosol] + phosphate [cytosol]

247. L-phenylalanine diffusion extracellular to periplasm
   L-phenylalanine [extracellular space] ⇌ L-phenylalanine [periplasm]

248. L-phenylalanine transport via proton symport, periplasmatic
   H+ [periplasm] + L-phenylalanine [periplasm] → H+ [cytosol] + L-phenylalanine [cytosol]

249. Transport of L-Phenylalanine  via Diffusion, periplasmatic
   L-phenylalanine [periplasm] ⇌ L-phenylalanine [cytosol]

250. keto-phenylpyruvate diffusion extracellular to periplasm
   keto-phenylpyruvate [extracellular space] ⇌ keto-phenylpyruvate [periplasm]

251. Phenylpyruvate transport in via proton symport reversible, periplasmatic
   H+ [periplasm] + keto-phenylpyruvate [periplasm] ⇌ H+ [cytosol] + keto-phenylpyruvate [cytosol]

252. Pimelate diffusion extracellular to periplasm
   Pimelate [extracellular space] ⇌ Pimelate [periplasm]

253. pimelate transport via diffusion, reversible, periplasmatic
   Pimelate [periplasm] ⇌ Pimelate [cytosol]

254. phosphate transport via ABC system, periplasmatic
   ATP [cytosol] + H2O [cytosol] + phosphate [periplasm] → ADP [cytosol] + H+ [cytosol] + 2 phosphate [cytosol]

255. PIt6b irreversible, periplasmatic
   H+ [periplasm] + phosphate [periplasm] → H+ [cytosol] + phosphate [cytosol]

256. PIt7ir, periplasmatic
   3 Sodium [periplasm] + phosphate [periplasm] → 3 Sodium [cytosol] + phosphate [cytosol]

257. hydrogenphosphate diffusion extracellular to periplasm
   phosphate [extracellular space] ⇌ phosphate [periplasm]

258. (R)-Pantothenate diffusion extracellular to periplasm
   (R)-Pantothenate [extracellular space] ⇌ (R)-Pantothenate [periplasm]

259. Pantothenate sodium symporter, periplasmatic
   Sodium [periplasm] + (R)-Pantothenate [periplasm] → Sodium [cytosol] + (R)-Pantothenate [cytosol]

260. Diphosphate export via proton symport, periplasmatic
   H+ [cytosol] + Diphosphate [cytosol] → H+ [periplasm] + Diphosphate [periplasm]

261. Diphosphate diffusion extracellular to periplasm
   Diphosphate [extracellular space] ⇌ Diphosphate [periplasm]

262. L-proline diffusion extracellular to periplasm
   L-proline [extracellular space] ⇌ L-proline [periplasm]

263. Transport of Proline via Pat4, periplasmatic
   L-proline [periplasm] ⇌ L-proline [cytosol]

264. L-proline transport via ABC system, periplasmatic
   ATP [cytosol] + H2O [cytosol] + L-proline [periplasm] → ADP [cytosol] + H+ [cytosol] + phosphate [cytosol] + L-proline [cytosol]

265. L proline transport in via proton symport, periplasmatic
   H+ [periplasm] + L-proline [periplasm] → H+ [cytosol] + L-proline [cytosol]

266. Na+/Proline-L Symporter, periplasmatic
   Sodium [periplasm] + L-proline [periplasm] → Sodium [cytosol] + L-proline [cytosol]

267. Riboflavin diffusion extracellular to periplasm
   Riboflavin [extracellular space] ⇌ Riboflavin [periplasm]

268. riboflavin transport in via proton symport reversible, periplasmatic
   H+ [periplasm] + Riboflavin [periplasm] ⇌ H+ [cytosol] + Riboflavin [cytosol]

269. Salicin diffusion extracellular to periplasm
   Salicin [extracellular space] ⇌ Salicin [periplasm]

270. salicin transport via PEP:Pyr PTS, periplasmatic
   Phosphoenolpyruvate [cytosol] + Salicin [periplasm] → Pyruvate [cytosol] + Salicin 6-phosphate [cytosol]

271. D-glucitol diffusion extracellular to periplasm
   D-glucitol [extracellular space] ⇌ D-glucitol [periplasm]

272. D sorbitol transport via PEPPyr PTS, periplasmatic
   Phosphoenolpyruvate [cytosol] + D-glucitol [periplasm] → Pyruvate [cytosol] + D-Sorbitol 6-phosphate [cytosol]

273. D-serine diffusion extracellular to periplasm
   D-serine [extracellular space] ⇌ D-serine [periplasm]

274. d_Serine transport via proton symport, periplasmatic
   H+ [periplasm] + D-serine [periplasm] ⇌ H+ [cytosol] + D-serine [cytosol]

275. L-serine diffusion extracellular to periplasm
   L-serine [extracellular space] ⇌ L-serine [periplasm]

276. L-serine reversible transport via proton symport, periplasmatic
   H+ [periplasm] + L-serine [periplasm] ⇌ H+ [cytosol] + L-serine [cytosol]

277. sulfate diffusion extracellular to periplasm
   sulfate [extracellular space] ⇌ sulfate [periplasm]

278. sulfate transport in via proton symport, periplasmatic
   H+ [periplasm] + sulfate [periplasm] ⇌ H+ [cytosol] + sulfate [cytosol]

279. sulfate transport via ABC system, periplasmatic, EC 3.6.3.25
   ATP [cytosol] + H2O [cytosol] + sulfate [periplasm] → ADP [cytosol] + H+ [cytosol] + phosphate [cytosol] + sulfate [cytosol]

280. Spermidine diffusion extracellular to periplasm
   Spermidine [extracellular space] ⇌ Spermidine [periplasm]

281. spermidine transport via ABC system, periplasmatic, EC 3.6.3.31
   ATP [cytosol] + H2O [cytosol] + Spermidine [periplasm] → ADP [cytosol] + H+ [cytosol] + phosphate [cytosol] + Spermidine [cytosol]

282. Succinate diffusion extracellular to periplasm
   Succinate [extracellular space] ⇌ Succinate [periplasm]

283. succinate transport via proton symport (2 H), periplasmatic
   2 H+ [periplasm] + Succinate [periplasm] → 2 H+ [cytosol] + Succinate [cytosol]

284. Succinate transport via diffusion, periplasmatic
   Succinate [cytosol] ⇌ Succinate [periplasm]

285. Sucrose diffusion extracellular to periplasm
   Sucrose [extracellular space] ⇌ Sucrose [periplasm]

286. sucrose transport via PEP:Pyr PTS, periplasmatic
   Phosphoenolpyruvate [cytosol] + Sucrose [periplasm] → Pyruvate [cytosol] + Sucrose 6-phosphate [cytosol]

287. sulfoacetate diffusion extracellular to periplasm
   sulfoacetate [extracellular space] ⇌ sulfoacetate [periplasm]

288. sulfoacetate transport via ABC system, periplasmatic
   ATP [cytosol] + H2O [cytosol] + sulfoacetate [periplasm] → ADP [cytosol] + H+ [cytosol] + phosphate [cytosol] + sulfoacetate [cytosol]

289. Taurine diffusion extracellular to periplasm
   Taurine [extracellular space] ⇌ Taurine [periplasm]

290. taurine transport via ABC system, periplasmatic, EC 3.6.3.36
   ATP [cytosol] + H2O [cytosol] + Taurine [periplasm] → ADP [cytosol] + H+ [cytosol] + phosphate [cytosol] + Taurine [cytosol]

291. Thiamin diffusion extracellular to periplasm
   Thiamin [extracellular space] ⇌ Thiamin [periplasm]

292. Thiamine Transport in via Proton Antiport, periplasmatic
   H+ [cytosol] + Thiamin [periplasm] ⇌ H+ [periplasm] + Thiamin [cytosol]

293. Trehalose diffusion extracellular to periplasm
   Trehalose [extracellular space] ⇌ Trehalose [periplasm]

294. trehalose transport via PEP:Pyr PTS, periplasmatic, EC 2.7.1.69
   Phosphoenolpyruvate [cytosol] + Trehalose [periplasm] → Pyruvate [cytosol] + alpha,alpha-Trehalose 6-phosphate [cytosol]

295. L-tryptophan diffusion extracellular to periplasm
   L-tryptophan [extracellular space] ⇌ L-tryptophan [periplasm]

296. L-tryptophan reversible transport via proton symport, periplasmatic
   H+ [periplasm] + L-tryptophan [periplasm] ⇌ H+ [cytosol] + L-tryptophan [cytosol]

297. thiosulfate(2-) diffusion extracellular to periplasm
   thiosulfate(2-) [extracellular space] ⇌ thiosulfate(2-) [periplasm]

298. thiosulfate transport via ABC system, periplasmatic, EC 3.6.3.25
   ATP [cytosol] + H2O [cytosol] + thiosulfate(2-) [periplasm] → ADP [cytosol] + H+ [cytosol] + phosphate [cytosol] + thiosulfate(2-) [cytosol]

299. tetradecanoate (n-C14:0) diffusion extracellular to periplasm
   tetradecanoate (n-C14:0) [extracellular space] ⇌ tetradecanoate (n-C14:0) [periplasm]

300. Tetradecanoate transport via proton symport, periplasmatic
   H+ [periplasm] + tetradecanoate (n-C14:0) [periplasm] → H+ [cytosol] + tetradecanoate (n-C14:0) [cytosol]

301. L-tyrosine diffusion extracellular to periplasm
   L-tyrosine [extracellular space] ⇌ L-tyrosine [periplasm]

302. L-tyrosine reversible transport via proton symport, periplasmatic
   H+ [periplasm] + L-tyrosine [periplasm] ⇌ H+ [cytosol] + L-tyrosine [cytosol]

303. uracil diffusion extracellular to periplasm
   uracil [extracellular space] ⇌ uracil [periplasm]

304. uracil transport in via proton symport, periplasmatic
   H+ [periplasm] + uracil [periplasm] → H+ [cytosol] + uracil [cytosol]

305. L-valine diffusion extracellular to periplasm
   L-valine [extracellular space] ⇌ L-valine [periplasm]

306. L-valine reversible transport via proton symport, periplasmatic
   H+ [periplasm] + L-valine [periplasm] ⇌ H+ [cytosol] + L-valine [cytosol]

307. Xanthine diffusion extracellular to periplasm
   Xanthine [extracellular space] ⇌ Xanthine [periplasm]

308. xanthine transport in via proton symport, periplasmatic
   H+ [periplasm] + Xanthine [periplasm] → H+ [cytosol] + Xanthine [cytosol]